Model Exported from COBRA Toolbox (emilpaulitz/PCM): Fructose and mannose metabolism
Organism: an organism or community that the file does not name
13 reactions and 5 genes.

- Adenosine 5-triphosphate + H+, proton + D-Fructose 6-phosphate + 0.226403 prot_G00563 => Adenosine 5-diphosphate + Fructose 1,6-bisphosphate in the chloroplast. ATP:D-fructose-6-phosphate 1-phosphotransferase (EC 2.7.1.11), encoded by ATKyr_1_2G23600.
- Adenosine 5-triphosphate + H+, proton + D-Fructose 6-phosphate + 0.226306 prot_G01351 => Adenosine 5-diphosphate + Fructose 1,6-bisphosphate in the chloroplast. ATP:D-fructose-6-phosphate 1-phosphotransferase (EC 2.7.1.11), encoded by ATKyr_1_5G60280.
- Adenosine 5-triphosphate + H+, proton + D-Fructose + 0.00129479 prot_Q9C524 => Adenosine 5-diphosphate + D-Fructose 6-phosphate in the chloroplast. ATP:D-fructose 6-phosphotransferase (EC 2.7.1.1, 2.7.1.4), encoded by At1g66430.
- D-Fructose 6-phosphate + 0.446876 prot_standard => 2 H+, proton + D-Mannose 6-phosphate in the chloroplast. D-mannose-6-phosphate aldose-ketose-isomerase (reversible) (EC 5.3.1.8), no gene assigned. Evidence and GPR from Uniprot or BRENDA
- 2 H+, proton + D-Mannose 6-phosphate + 0.446876 prot_standard => D-Fructose 6-phosphate in the chloroplast. D-mannose-6-phosphate aldose-ketose-isomerase (EC 5.3.1.8), no gene assigned. Evidence and GPR from Uniprot or BRENDA
- H+, proton + D-Mannose 1-phosphate + Guanosine diphosphate + 0.446876 prot_standard => Orthophosphate + GDP-mannose in the chloroplast. GDP:D-mannose-1-phosphate guanylyltransferase (EC 2.7.7.22), no gene assigned. Evidence and GPR from Uniprot or BRENDA
- GDP-mannose + 1.28653 prot_Q9SNY3 => H2O, water + GDP-4-dehydro-6-deoxy-D-mannose in the chloroplast. GDP-alpha-D-mannose 4,6-hydro-lyase (GDP-4-dehydro-alpha-D-rhamnose-forming); (EC 4.2.1.47), encoded by At5g66280. Evidence and GPR from Uniprot or BRENDA
- NADPH + H+, proton + GDP-4-dehydro-6-deoxy-D-mannose + 0.446876 prot_standard => NADP+ + GDP-L-fucose in the chloroplast. GDP-L-fucose:NADP+ 4-oxidoreductase (3,5-epimerizing) (EC 1.1.1.271), no gene assigned. Imported from aragem model, gpr from Uniprot
- H+, proton + D-Mannose 1-phosphate + Guanosine triphosphate + 0.446876 prot_standard => Diphosphate, Pyrophosphate + GDP-mannose in the chloroplast. GTP:alpha-D-mannose-1-phosphate guanylyltransferase (EC 2.7.7.13), no gene assigned. Imported from aragem model, gpr from Uniprot
- 2 H+, proton + D-Mannose 6-phosphate + 0.446876 prot_standard => D-Mannose 1-phosphate in the chloroplast. D-mannose 6-phosphate 1,6-phosphomutase (EC 5.4.2.8), no gene assigned. Evidence and GPR from Uniprot or BRENDA
- D-Mannose 1-phosphate + 0.446876 prot_standard => 2 H+, proton + D-Mannose 6-phosphate in the chloroplast. D-mannose 6-phosphate 1,6-phosphomutase (reversible) (EC 5.4.2.8), no gene assigned. Evidence and GPR from Uniprot or BRENDA
- Glyceraldehyde 3-phosphate + 0.00227585 prot_G00544 => glycerone phosphate in the chloroplast. D-glyceraldehyde-3-phosphate aldose-ketose-isomerase (EC 5.3.1.1), encoded by ATKyr_1_2G22440.
- glycerone phosphate + 0.00710571 prot_G00544 => Glyceraldehyde 3-phosphate in the chloroplast. D-glyceraldehyde-3-phosphate aldose-ketose-isomerase (reversible) (EC 5.3.1.1), encoded by ATKyr_1_2G22440.

Genes: ATKyr_1_2G23600, ATKyr_1_5G60280, At1g66430, At5g66280, ATKyr_1_2G22440